superpathwayofglyoxylatecycle in an organism or community that the file does not name
Subsystem of PlantCoreMetabolism v1.3.0 (NAMlab/PlantEd), a genome-scale metabolic model of an organism or community that the file does not name. It holds 21 reactions.

- H2O + FUM <-> MAL in the cytoplasm. FUMHYDR-RXN:Fumarate hydratase (EC 4.2.1.2), no gene assigned.
- MAL + NAD <-> H+ + NADH + OXALACETIC_ACID in the cytoplasm. MALATE-DEH-RXN:Malate dehydrogenase (EC 1.1.1.37), no gene assigned.
- UBIQUINONE [mitochondrion innermembrane interacting with cristal space] + SUC [mitochondrion] -> FUM [mitochondrion] + UBIQUINOL [mitochondrion innermembrane interacting with cristal space]. SUCCINATE-DEHYDROGENASE-UBIQUINONE-RXN:Succinate dehydrogenase (ubiquinone) (EC 1.3.5.1), no gene assigned.
- FUM + H2O <-> MAL in the mitochondrion. FUMHYDR-RXN:Fumarate hydratase (EC 4.2.1.2), no gene assigned.
- MAL + NAD <-> OXALACETIC_ACID + H+ + NADH in the mitochondrion. MALATE-DEH-RXN:Malate dehydrogenase (EC 1.1.1.37), no gene assigned.
- MAL + NAD <-> H+ + NADH + OXALACETIC_ACID in the plastid. MALATE-DEH-RXN:Malate dehydrogenase (EC 1.1.1.37), no gene assigned.
- MAL + NAD <-> H+ + NADH + OXALACETIC_ACID in the peroxisome. MALATE-DEH-RXN:Malate dehydrogenase (EC 1.1.1.37), no gene assigned.
- FUM + H2O <-> MAL in the cytoplasm. FUMHYDR-RXN:Fumarate hydratase (EC 4.2.1.2), no gene assigned.
- MAL + NAD <-> H+ + NADH + OXALACETIC_ACID in the cytoplasm. MALATE-DEH-RXN:Malate dehydrogenase (EC 1.1.1.37), no gene assigned.
- UBIQUINONE [mitochondrion innermembrane interacting with cristal space] + SUC [mitochondrion] -> FUM [mitochondrion] + UBIQUINOL [mitochondrion innermembrane interacting with cristal space]. SUCCINATE-DEHYDROGENASE-UBIQUINONE-RXN:Succinate dehydrogenase (ubiquinone) (EC 1.3.5.1), no gene assigned.
- FUM + H2O <-> MAL in the mitochondrion. FUMHYDR-RXN:Fumarate hydratase (EC 4.2.1.2), no gene assigned.
- MAL + NAD <-> OXALACETIC_ACID + H+ + NADH in the mitochondrion. MALATE-DEH-RXN:Malate dehydrogenase (EC 1.1.1.37), no gene assigned.
- MAL + NAD <-> H+ + NADH + OXALACETIC_ACID in the plastid. MALATE-DEH-RXN:Malate dehydrogenase (EC 1.1.1.37), no gene assigned.
- MAL + NAD <-> H+ + NADH + OXALACETIC_ACID in the peroxisome. MALATE-DEH-RXN:Malate dehydrogenase (EC 1.1.1.37), no gene assigned.
- FUM + H2O <-> MAL in the cytoplasm. FUMHYDR-RXN:Fumarate hydratase (EC 4.2.1.2), no gene assigned.
- MAL + NAD <-> H+ + NADH + OXALACETIC_ACID in the cytoplasm. MALATE-DEH-RXN:Malate dehydrogenase (EC 1.1.1.37), no gene assigned.
- UBIQUINONE [mitochondrion innermembrane interacting with cristal space] + SUC [mitochondrion] -> FUM [mitochondrion] + UBIQUINOL [mitochondrion innermembrane interacting with cristal space]. SUCCINATE-DEHYDROGENASE-UBIQUINONE-RXN:Succinate dehydrogenase (ubiquinone) (EC 1.3.5.1), no gene assigned.
- FUM + H2O <-> MAL in the mitochondrion. FUMHYDR-RXN:Fumarate hydratase (EC 4.2.1.2), no gene assigned.
- MAL + NAD <-> OXALACETIC_ACID + H+ + NADH in the mitochondrion. MALATE-DEH-RXN:Malate dehydrogenase (EC 1.1.1.37), no gene assigned.
- MAL + NAD <-> H+ + NADH + OXALACETIC_ACID in the plastid. MALATE-DEH-RXN:Malate dehydrogenase (EC 1.1.1.37), no gene assigned.
- MAL + NAD <-> H+ + NADH + OXALACETIC_ACID in the peroxisome. MALATE-DEH-RXN:Malate dehydrogenase (EC 1.1.1.37), no gene assigned.